A KEGG organism pathway
Organism: Ralstonia solanacearum Po82 (Prokaryotes > Bacteria > Betaproteobacteria > Ralstonia)
Derived from the reference map by orthology, which does not show that the pathway is active here.

[Reaction sequence 1]
1) D-Glucose 1-phosphate => dTDP-glucose. dTTP + D-Glucose 1-phosphate <=> Diphosphate + dTDP-glucose (R02328, EC 2.7.7.24). Catalysed by glucose-1-phosphate thymidylyltransferase: RSPO_c02686.
2) dTDP-glucose => dTDP-4-oxo-6-deoxy-D-glucose. dTDP-glucose <=> dTDP-4-oxo-6-deoxy-D-glucose + H2O (R06513, EC 4.2.1.46). Catalysed by dTDP-glucose 4,6-dehydratase: rfbB (RSPO_c02688).
3) dTDP-4-oxo-6-deoxy-D-glucose <=> dTDP-4-dehydro-beta-L-rhamnose (R06514, EC 5.1.3.13). Catalysed by dTDP-4-dehydrorhamnose 3,5-epimerase: rfbC (RSPO_c02685).
4) dTDP-4-dehydro-beta-L-rhamnose => dTDP-L-rhamnose. dTDP-L-rhamnose + NADP+ <=> dTDP-4-dehydro-beta-L-rhamnose + NADPH + H+ (R02777, EC 1.1.1.133). Catalysed by dTDP-4-dehydrorhamnose reductase: rfbD (RSPO_c02687).

[Reaction sequence 2]
1) UDP-N-acetyl-alpha-D-glucosamine <=> UDP-N-acetyl-D-mannosamine (R00420, EC 5.1.3.14). Catalysed by UDP-N-acetylglucosamine 2-epimerase (non-hydrolysing): epsC2 (RSPO_m00345), epsC (RSPO_m01277).
2) UDP-N-acetyl-D-mannosamine => UDP-N-acetyl-D-mannosaminouronate. UDP-N-acetyl-D-mannosamine + 2 NAD+ + H2O <=> UDP-N-acetyl-D-mannosaminouronate + 2 NADH + 2 H+ (R03317, EC 1.1.1.336). Catalysed by UDP-N-acetyl-D-mannosaminuronic acid dehydrogenase: epsD (RSPO_m01276).

[Further reactions]
* UDP-glucose => UDP-glucuronate. UDP-glucose + H2O + 2 NAD+ <=> UDP-glucuronate + 2 NADH + 2 H+ (R00286, EC 1.1.1.22). Catalysed by UDPglucose 6-dehydrogenase: ugd (RSPO_c02444).
* CDP-4-dehydro-6-deoxy-D-glucose => CDP-4-dehydro-3,6-dideoxy-D-glucose. CDP-4-dehydro-3,6-dideoxy-D-glucose + NAD+ + H2O <=> CDP-4-dehydro-6-deoxy-D-glucose + NADH + H+ (R03391, EC 1.17.1.1). Catalysed by CDP-4-dehydro-6-deoxyglucose reductase, E3: nagAa (RSPO_c01014).
* CDP-4-dehydro-6-deoxy-D-glucose => CDP-4-dehydro-3,6-dideoxy-D-glucose. CDP-4-dehydro-3,6-dideoxy-D-glucose + NADP+ + H2O <=> CDP-4-dehydro-6-deoxy-D-glucose + NADPH + H+ (R03392, EC 1.17.1.1). Catalysed by CDP-4-dehydro-6-deoxyglucose reductase, E3: nagAa.
* D-Glucose 1-phosphate <=> UDP-glucose. UTP + D-Glucose 1-phosphate <=> Diphosphate + UDP-glucose (R00289, EC 2.7.7.9). Catalysed by UTP--glucose-1-phosphate uridylyltransferase: galU1 (RSPO_c01193), galU2 (RSPO_m00006).
* N-Acetyl-alpha-D-glucosamine 1-phosphate => UDP-N-acetyl-alpha-D-glucosamine. UTP + N-Acetyl-alpha-D-glucosamine 1-phosphate <=> Diphosphate + UDP-N-acetyl-alpha-D-glucosamine (R00416, EC 2.7.7.23). Catalysed by bifunctional UDP-N-acetylglucosamine pyrophosphorylase / glucosamine-1-phosphate N-acetyltransferase: glmU (RSPO_c03189).

[Other genes on the map]
* galE (RSPO_m00891): udp-glucose 4-epimerase protein [K01784; EC 5.1.3.2]

The pathway described above: O-Antigen nucleotide sugar biosynthesis - Ralstonia solanacearum Po82
KEGG pathway rsn00541
Class: Metabolism > Glycan biosynthesis and metabolism

[Modules complete in this genome]
* CMP-KDO biosynthesis, ribulose-5P => CMP-KDO (M00063)
* dTDP-L-Rha biosynthesis, Glc-1P => dTDP-L-Rha (M00793)
* UDP-ManNAcA biosynthesis, UDP-GlcNAc => UDP-ManNAcA (M01014)
